Generated by homology with MetaCyc database (JunGeng/Microbiota-D3): teichuronic acid biosynthesis (B. subtilis 168)
Organism: Collinsella aerofaciens ATCC 25986
3 reactions and 3 genes.

1. polyisoprenyl-teichuronic acid--peptidoglycan teichuronic acid transferase
   ditrans,octacis-undecaprenyldiphospho-[(N-acetyl-beta-D-glucosaminyl)-(1,4)-]-N-acetyl-alpha-D-muramoyl-L-alanyl-gamma-D-glutamyl-meso-2,6-diaminopimeloyl-D-alanyl-D-alanine + CPD-19352 + H2O => Bacillus-Teichuronic-Peptidoglycan + di-trans,octa-cis-undecaprenyl phosphate + 2 H+ + di-trans,octa-cis-undecaprenyl diphosphate  (system)
   Genes: GXM19_RS07115

2. UDP-glucose 6-dehydrogenase;UDP-glucose dehydrogenase, EC 1.1.1.22
   UDP-alpha-D-glucose + 2 NAD+ + H2O => 2 NADH + 3 H+ + UDP-alpha-D-glucuronate  (system)
   Genes: GXM19_RS02620
   Rhea 23597; KEGG R00286

3. UDP-N-acetylglucosamine C4-epimerase;UDP-N-acetylgalactosamine 4-epimerase;UDP-N-acetylglucosamine 4-epimerase;UDP-N-acetylglucosamine 4'-epimerase;UDP-N-acetyl-glucosamine 4-epimerase, EC 5.1.3.7
   UDP-N-acetyl-alpha-D-glucosamine <=> UDP-N-acetyl-alpha-D-galactosamine  (system)
   Genes: galE
   Rhea 20520; KEGG R00418

Genes: GXM19_RS07115, GXM19_RS02620, galE